glycolysis II (from fructose 6-phosphate) in an organism or community that the file does not name
Subsystem of protein (wtscott31/megasphaera-mjr8396c-gem), a genome-scale metabolic model of an organism or community that the file does not name. It holds 39 reactions and 8 genes.

- 2-Phospho-D-glycerate <-> H2O + Phosphoenolpyruvate in the cytosol. 2-phospho-D-glycerate hydro-lyase (phosphoenolpyruvate-forming) (EC 4.2.1.11), encoded by WP_003808948.1.
- H+ + ADP + Phosphoenolpyruvate -> Pyruvate + ATP in the cytosol. ATP:pyruvate 2-O-phosphotransferase (EC 2.7.1.40), encoded by WP_021913704.1.
- H+ + Phosphoenolpyruvate + GDP -> Pyruvate + GTP in the cytosol. GTP:pyruvate 2-O-phosphotransferase (EC 2.7.1.40), encoded by WP_021913704.1.
- H+ + Phosphoenolpyruvate + CDP -> Pyruvate + CTP in the cytosol. CTP:pyruvate 2-O-phosphotransferase (EC 2.7.1.40), encoded by WP_021913704.1.
- CTP + D-fructose-6-phosphate -> H+ + CDP + D-fructose-1,6-bisphosphate in the cytosol. CTP:D-fructose-6-phosphate 1-phosphotransferase (EC 2.7.1.11), no gene assigned.
- H2O + D-fructose-1,6-bisphosphate -> Phosphate + D-fructose-6-phosphate in the cytosol. D-Fructose-1,6-bisphosphate 1-phosphohydrolase (EC 3.1.3.11), encoded by WP_034984718.1.
- ATP + D-fructose-6-phosphate -> H+ + ADP + D-fructose-1,6-bisphosphate in the cytosol. ATP:D-fructose-6-phosphate 1-phosphotransferase (EC 2.7.1.11), no gene assigned.
- D-fructose-1,6-bisphosphate <-> Glycerone-phosphate + Glyceraldehyde3-phosphate in the cytosol. D-fructose-1,6-bisphosphate D-glyceraldehyde-3-phosphate-lyase (glycerone-phosphate-forming) (EC 4.1.2.13), encoded by WP_038443792.1.
- Glyceraldehyde3-phosphate <-> Glycerone-phosphate in the cytosol. D-glyceraldehyde-3-phosphate aldose-ketose-isomerase (EC 5.3.1.1), encoded by WP_003809204.1.
- Sedoheptulose 1,7-bisphosphate <-> D-Erythrose4-phosphate + Glycerone-phosphate in the cytosol. Sedoheptulose 1,7-bisphosphate D-glyceraldehyde-3-phosphate-lyase (EC 4.1.2.13), encoded by WP_038443792.1.
- D-fructose-1-phosphate <-> Glycerone-phosphate + D-Glyceraldehyde in the cytosol. D-Fructose 1-phosphate D-glyceraldehyde-3-phosphate-lyase (EC 4.1.2.13), encoded by WP_038443792.1.
- 1,6-di-O-phosphonato-beta-D-fructofuranose <-> Glycerone-phosphate + Glyceraldehyde3-phosphate in the cytosol. beta-D-fructose-1,6-bisphosphate D-glyceraldehyde-3-phosphate-lyase (glycerone-phosphate-forming) (EC 4.1.2.13), encoded by WP_038443792.1.
- Phosphate + NAD + Glyceraldehyde3-phosphate <-> H+ + NADH + 1,3-Bisphospho-D-glycerate in the cytosol. D-Glyceraldehyde-3-phosphate:NAD+ oxidoreductase(phosphorylating) (EC 1.2.1.12), encoded by WP_003810708.1.
- ATP + 3-Phosphoglycerate <-> ADP + 1,3-Bisphospho-D-glycerate in the cytosol. ATP:3-phospho-D-glycerate 1-phosphotransferase (EC 2.7.2.3), encoded by WP_021913443.1.
- H+ + 1,3-Bisphospho-D-glycerate -> DPG in the cytosol. 3-phospho-D-glycerate 1,2-phosphomutase (EC 5.4.2.11), encoded by WP_003808215.1.
- H2O + DPG -> Phosphate + 2 H+ + 3-Phosphoglycerate in the cytosol. 2,3-bisphospho-D-glycerate 2-phosphohydrolase (EC 5.4.2.11), encoded by WP_003808215.1.
- 2-Phospho-D-glycerate <-> 3-Phosphoglycerate in the cytosol. 2-Phospho-D-glycerate 2,3-phosphomutase (EC 5.4.2.11), encoded by WP_003808215.1.
- UTP + D-fructose-6-phosphate -> H+ + UDP + D-fructose-1,6-bisphosphate in the cytosol. UTP:D-fructose-6-phosphate 1-phosphotransferase (EC 2.7.1.11), no gene assigned.
- ITP + D-fructose-6-phosphate -> H+ + IDP + D-fructose-1,6-bisphosphate in the cytosol. ITP:D-fructose-6-phosphate 1-phosphotransferase (EC 2.7.1.11), no gene assigned.
- H+ + Phosphoenolpyruvate + IDP -> Pyruvate + ITP in the cytosol. ITP:pyruvate 2-O-phosphotransferase (EC 2.7.1.40), encoded by WP_021913704.1.
- ITP + Sedoheptulose7-phosphate -> H+ + IDP + Sedoheptulose 1,7-bisphosphate in the cytosol. ITP:Sedoheptulose 7-phosphate 1-phosphotransferase (EC 2.7.1.11), no gene assigned.
- ITP + D-Tagatose 6-phosphate -> H+ + IDP + D-Tagatose 1,6-biphosphate in the cytosol. ITP:D-Tagatose 6-phosphate 1-phosphotransferase (EC 2.7.1.11), no gene assigned.
- ITP + 6-O-phosphonato-beta-D-fructofuranose -> H+ + IDP + 1,6-di-O-phosphonato-beta-D-fructofuranose in the cytosol. ITP:D-fructose-6-phosphate 1-phosphotransferase (EC 2.7.1.11), no gene assigned.
- H2O + 1,6-di-O-phosphonato-beta-D-fructofuranose -> Phosphate + 6-O-phosphonato-beta-D-fructofuranose in the cytosol. beta-D-Fructose 1,6-bisphosphate 1-phosphohydrolase (EC 3.1.3.11), encoded by WP_034984718.1.
- CTP + 6-O-phosphonato-beta-D-fructofuranose -> H+ + CDP + 1,6-di-O-phosphonato-beta-D-fructofuranose in the cytosol. CTP:D-fructose-6-phosphate 1-phosphotransferase (EC 2.7.1.11), no gene assigned.
- H2O + 1,6-di-O-phosphonato-beta-D-fructofuranose -> Phosphate + D-fructose-6-phosphate in the cytosol. Fructose-bisphosphatase (EC 3.1.3.11), encoded by WP_034984718.1.
- UTP + 6-O-phosphonato-beta-D-fructofuranose -> H+ + UDP + 1,6-di-O-phosphonato-beta-D-fructofuranose in the cytosol. UTP:D-fructose-6-phosphate 1-phosphotransferase (EC 2.7.1.11), no gene assigned.
- ATP + 6-O-phosphonato-beta-D-fructofuranose -> H+ + ADP + 1,6-di-O-phosphonato-beta-D-fructofuranose in the cytosol. ATP:D-fructose-6-phosphate 1-phosphotransferase (EC 2.7.1.11), no gene assigned.
- CTP + Sedoheptulose7-phosphate -> H+ + CDP + Sedoheptulose 1,7-bisphosphate in the cytosol. CTP:Sedoheptulose 7-phosphate 1-phosphotransferase (EC 2.7.1.11), no gene assigned.
- CTP + D-Tagatose 6-phosphate -> H+ + CDP + D-Tagatose 1,6-biphosphate in the cytosol. CTP:D-Tagatose 6-phosphate 1-phosphotransferase (EC 2.7.1.11), no gene assigned.
- H+ + UDP + Phosphoenolpyruvate -> Pyruvate + UTP in the cytosol. UTP:pyruvate 2-O-phosphotransferase (EC 2.7.1.40), encoded by WP_021913704.1.
- UTP + Sedoheptulose7-phosphate -> H+ + UDP + Sedoheptulose 1,7-bisphosphate in the cytosol. UTP:Sedoheptulose 7-phosphate 1-phosphotransferase (EC 2.7.1.11), no gene assigned.
- UTP + D-Tagatose 6-phosphate -> H+ + UDP + D-Tagatose 1,6-biphosphate in the cytosol. UTP:D-Tagatose 6-phosphate 1-phosphotransferase (EC 2.7.1.11), no gene assigned.
- H+ + Phosphoenolpyruvate + dADP -> Pyruvate + dATP in the cytosol. dATP:pyruvate 2-O-phosphotransferase (EC 2.7.1.40), encoded by WP_021913704.1.
- H+ + Phosphoenolpyruvate + dGDP -> Pyruvate + dGTP in the cytosol. dGTP:pyruvate 2-O-phosphotransferase (EC 2.7.1.40), encoded by WP_021913704.1.
- H+ + Phosphoenolpyruvate + NDP -> Pyruvate + NTP in the cytosol. NTP:pyruvate O2-phosphotransferase (EC 2.7.1.40), encoded by WP_021913704.1.
- ATP + Sedoheptulose7-phosphate -> H+ + ADP + Sedoheptulose 1,7-bisphosphate in the cytosol. ATP:Sedoheptulose 7-phosphate 1-phosphotransferase (EC 2.7.1.11), no gene assigned.
- ATP + D-Tagatose 6-phosphate -> H+ + ADP + D-Tagatose 1,6-biphosphate in the cytosol. ATP:D-tagatose-6-phosphate 1-phosphotransferase (EC 2.7.1.11), no gene assigned.
- 3-Phospho-D-erythronate <-> H2O + Phosphoenol-4-deoxy-3-tetrulosonate in the cytosol. 3-Phospho-D-erythronate hydro-lyase (EC 4.2.1.11), encoded by WP_003808948.1.